# Lipoic acid metabolism - Mycobacteroides abscessus subsp. massiliense GO 06
KEGG pathway mmv00785
Organism: Mycobacteroides abscessus subsp. massiliense GO 06 (Prokaryotes > Bacteria > Actinomycetota > Mycobacteroides)
The steps and any description are KEGG's general ones. This genome's genes are matched to them by orthology.
Class: Metabolism > Metabolism of cofactors and vitamins

## Pyruvate oxidation, pyruvate => acetyl-CoA (module M00307, complete in this genome)
1) Pyruvate + Thiamin diphosphate => 2-(alpha-Hydroxyethyl)thiamine diphosphate. Pyruvate + Thiamin diphosphate <=> 2-(alpha-Hydroxyethyl)thiamine diphosphate + CO2 (R00014, EC 1.2.4.1). Catalysed by pyruvate dehydrogenase E1 component: MYCMA_0974.
2) 2-(alpha-Hydroxyethyl)thiamine diphosphate + Enzyme N6-(lipoyl)lysine <=> [Dihydrolipoyllysine-residue acetyltransferase] S-acetyldihydrolipoyllysine + Thiamin diphosphate (R03270, EC 1.2.4.1). Catalysed by pyruvate dehydrogenase E1 component: MYCMA_0974.
3) [Dihydrolipoyllysine-residue acetyltransferase] S-acetyldihydrolipoyllysine => Acetyl-CoA + Enzyme N6-(dihydrolipoyl)lysine. Acetyl-CoA + Enzyme N6-(dihydrolipoyl)lysine <=> CoA + [Dihydrolipoyllysine-residue acetyltransferase] S-acetyldihydrolipoyllysine (R02569, EC 2.3.1.12). Catalysed by pyruvate dehydrogenase E2 component (dihydrolipoyllysine-residue acetyltransferase): MYCMA_09905.
* Alternative to steps 1-3: Pyruvate => Acetyl-CoA. Pyruvate + CoA + NAD+ <=> Acetyl-CoA + CO2 + NADH + H+ (R00209, EC 1.2.1.104). Catalysed by pyruvate dehydrogenase E1 component: MYCMA_0974; dihydrolipoyl dehydrogenase: MYCMA_2301; pyruvate dehydrogenase E2 component (dihydrolipoyllysine-residue acetyltransferase): MYCMA_09905.
4) Enzyme N6-(dihydrolipoyl)lysine <=> Enzyme N6-(lipoyl)lysine. Enzyme N6-(dihydrolipoyl)lysine + NAD+ <=> Enzyme N6-(lipoyl)lysine + NADH + H+ (R07618, EC 1.8.1.4). Catalysed by dihydrolipoyl dehydrogenase: MYCMA_2301.

## Lipoic acid biosynthesis, plants and bacteria, octanoyl-ACP => dihydrolipoyl-E2/H (module M00881, complete in this genome)
1) Octanoyl-[acp] => [Lipoyl-carrier protein E2]-N6-octanoyl-L-lysine. Octanoyl-[acp] + Lipoyl-carrier protein E2 <=> [Lipoyl-carrier protein E2]-N6-octanoyl-L-lysine + Acyl-carrier protein (R12427, EC 2.3.1.181). Catalysed by lipoyl(octanoyl) transferase: MYCMA_1010.
2) [Lipoyl-carrier protein E2]-N6-octanoyl-L-lysine => Enzyme N6-(dihydrolipoyl)lysine. [Lipoyl-carrier protein E2]-N6-octanoyl-L-lysine + [Fe-S] cluster scaffold protein carrying a [4Fe-4S]2+ cluster + 2 S-Adenosyl-L-methionine + 2 Reduced [2Fe-2S] ferredoxin + 8 H+ <=> Enzyme N6-(dihydrolipoyl)lysine + [Fe-S] cluster scaffold protein + 2 Hydrogen sulfide + 4 Fe2+ + 2 L-Methionine + 2 5'-Deoxyadenosine + 2 Oxidized [2Fe-2S] ferredoxin (R12423, EC 2.8.1.8). Catalysed by lipoyl synthase: MYCMA_1009.
3) From the substrate of step 1: Octanoyl-[acp] => [Glycine cleavage system H]-N6-octanoyl-L-lysine. Octanoyl-[acp] + Glycine cleavage system H <=> [Glycine cleavage system H]-N6-octanoyl-L-lysine + Acyl-carrier protein (R12428, EC 2.3.1.181). Catalysed by lipoyl(octanoyl) transferase: MYCMA_1010.
4) [Glycine cleavage system H]-N6-octanoyl-L-lysine => Dihydrolipoylprotein. [Glycine cleavage system H]-N6-octanoyl-L-lysine + [Fe-S] cluster scaffold protein carrying a [4Fe-4S]2+ cluster + 2 S-Adenosyl-L-methionine + 2 Reduced [2Fe-2S] ferredoxin + 8 H+ <=> Dihydrolipoylprotein + [Fe-S] cluster scaffold protein + 2 Hydrogen sulfide + 4 Fe2+ + 2 L-Methionine + 2 5'-Deoxyadenosine + 2 Oxidized [2Fe-2S] ferredoxin (R12424, EC 2.8.1.8). Catalysed by lipoyl synthase: MYCMA_1009.

## Glycine cleavage system (module M00621, complete in this genome)
1) Glycine + Lipoylprotein <=> [Protein]-S8-aminomethyldihydrolipoyllysine + CO2 (R03425, EC 1.4.4.2). Catalysed by glycine cleavage system P protein (glycine dehydrogenase): MYCMA_1306.
2) [Protein]-S8-aminomethyldihydrolipoyllysine + Tetrahydrofolate <=> Dihydrolipoylprotein + 5,10-Methylenetetrahydrofolate + Ammonia (R04125, EC 2.1.2.10). Catalysed by glycine cleavage system T protein (aminomethyltransferase): MYCMA_1014.
3) Dihydrolipoylprotein <=> Lipoylprotein. Dihydrolipoylprotein + NAD+ <=> Lipoylprotein + NADH + H+ (R03815, EC 1.8.1.4). Catalysed by dihydrolipoyl dehydrogenase: MYCMA_2301.
4) From the substrate of step 2: Glycine + Tetrahydrofolate => Ammonia + 5,10-Methylenetetrahydrofolate. Glycine + Tetrahydrofolate + NAD+ <=> 5,10-Methylenetetrahydrofolate + Ammonia + CO2 + NADH + H+ (R01221, EC 1.4.1.27). Catalysed by glycine cleavage system P protein (glycine dehydrogenase): MYCMA_1306; dihydrolipoyl dehydrogenase: MYCMA_2301; glycine cleavage system T protein (aminomethyltransferase): MYCMA_1014; glycine cleavage system H protein: MYCMA_1301.

## Further reactions
* Links Enzyme N6-(dihydrolipoyl)lysine + 2-Methylpropanoyl-CoA and [Dihydrolipoyllysine-residue (2-methylpropanoyl)transferase] S-(2-methylpropanoyl)dihydrolipoyllysine. 2-Methylpropanoyl-CoA + Enzyme N6-(dihydrolipoyl)lysine <=> CoA + [Dihydrolipoyllysine-residue (2-methylpropanoyl)transferase] S-(2-methylpropanoyl)dihydrolipoyllysine (R02662, EC 2.3.1.168). Catalysed by 2-oxoisovalerate dehydrogenase E2 component (dihydrolipoyl transacylase): MYCMA_2660.
* Links Enzyme N6-(dihydrolipoyl)lysine + (S)-2-Methylbutanoyl-CoA and [Dihydrolipoyllysine-residue (2-methylpropanoyl)transferase] S-(2-methylbutanoyl)dihydrolipoyllysine. (S)-2-Methylbutanoyl-CoA + Enzyme N6-(dihydrolipoyl)lysine <=> CoA + [Dihydrolipoyllysine-residue (2-methylpropanoyl)transferase] S-(2-methylbutanoyl)dihydrolipoyllysine (R03174, EC 2.3.1.168). Catalysed by 2-oxoisovalerate dehydrogenase E2 component (dihydrolipoyl transacylase): MYCMA_2660.
* Links Enzyme N6-(dihydrolipoyl)lysine + 3-Methylbutanoyl-CoA and [Dihydrolipoyllysine-residue (2-methylpropanoyl)transferase] S-(3-methylbutanoyl)dihydrolipoyllysine. 3-Methylbutanoyl-CoA + Enzyme N6-(dihydrolipoyl)lysine <=> CoA + [Dihydrolipoyllysine-residue (2-methylpropanoyl)transferase] S-(3-methylbutanoyl)dihydrolipoyllysine (R04097, EC 2.3.1.168). Catalysed by 2-oxoisovalerate dehydrogenase E2 component (dihydrolipoyl transacylase): MYCMA_2660.
* 2-Oxoglutarate + Thiamin diphosphate => 3-Carboxy-1-hydroxypropyl-ThPP. 2-Oxoglutarate + Thiamin diphosphate <=> 3-Carboxy-1-hydroxypropyl-ThPP + CO2 (R00621, EC 1.2.4.2). Catalysed by multifunctional 2-oxoglutarate metabolism enzyme: kgd (MYCMA_0735).
* 3-Carboxy-1-hydroxypropyl-ThPP + Enzyme N6-(lipoyl)lysine <=> [Dihydrolipoyllysine-residue succinyltransferase] S-succinyldihydrolipoyllysine + Thiamin diphosphate (R03316, EC 1.2.4.2). Catalysed by multifunctional 2-oxoglutarate metabolism enzyme: kgd.
* Links Thiamin diphosphate + 3-Methyl-2-oxobutanoic acid and 2-Methyl-1-hydroxypropyl-ThPP. 3-Methyl-2-oxobutanoic acid + Thiamin diphosphate <=> 2-Methyl-1-hydroxypropyl-ThPP + CO2 (R07599, EC 1.2.4.4). Catalysed by 2-oxoisovalerate dehydrogenase E1 component subunit alpha: MYCMA_2662; 2-oxoisovalerate dehydrogenase E1 component subunit beta: MYCMA_2661.
* Links 2-Methyl-1-hydroxypropyl-ThPP + Enzyme N6-(lipoyl)lysine and Thiamin diphosphate + [Dihydrolipoyllysine-residue (2-methylpropanoyl)transferase] S-(2-methylpropanoyl)dihydrolipoyllysine. 2-Methyl-1-hydroxypropyl-ThPP + Enzyme N6-(lipoyl)lysine <=> [Dihydrolipoyllysine-residue (2-methylpropanoyl)transferase] S-(2-methylpropanoyl)dihydrolipoyllysine + Thiamin diphosphate (R07600, EC 1.2.4.4). Catalysed by 2-oxoisovalerate dehydrogenase E1 component subunit alpha: MYCMA_2662; 2-oxoisovalerate dehydrogenase E1 component subunit beta: MYCMA_2661.
* Links Thiamin diphosphate + 4-Methyl-2-oxopentanoate and 3-Methyl-1-hydroxybutyl-ThPP. 4-Methyl-2-oxopentanoate + Thiamin diphosphate <=> 3-Methyl-1-hydroxybutyl-ThPP + CO2 (R07601, EC 1.2.4.4). Catalysed by 2-oxoisovalerate dehydrogenase E1 component subunit alpha: MYCMA_2662; 2-oxoisovalerate dehydrogenase E1 component subunit beta: MYCMA_2661.
* Links 3-Methyl-1-hydroxybutyl-ThPP + Enzyme N6-(lipoyl)lysine and Thiamin diphosphate + [Dihydrolipoyllysine-residue (2-methylpropanoyl)transferase] S-(3-methylbutanoyl)dihydrolipoyllysine. 3-Methyl-1-hydroxybutyl-ThPP + Enzyme N6-(lipoyl)lysine <=> [Dihydrolipoyllysine-residue (2-methylpropanoyl)transferase] S-(3-methylbutanoyl)dihydrolipoyllysine + Thiamin diphosphate (R07602, EC 1.2.4.4). Catalysed by 2-oxoisovalerate dehydrogenase E1 component subunit alpha: MYCMA_2662; 2-oxoisovalerate dehydrogenase E1 component subunit beta: MYCMA_2661.
* Links Thiamin diphosphate + (S)-3-Methyl-2-oxopentanoic acid and 2-Methyl-1-hydroxybutyl-ThPP. (S)-3-Methyl-2-oxopentanoic acid + Thiamin diphosphate <=> 2-Methyl-1-hydroxybutyl-ThPP + CO2 (R07603, EC 1.2.4.4). Catalysed by 2-oxoisovalerate dehydrogenase E1 component subunit alpha: MYCMA_2662; 2-oxoisovalerate dehydrogenase E1 component subunit beta: MYCMA_2661.
* Links 2-Methyl-1-hydroxybutyl-ThPP + Enzyme N6-(lipoyl)lysine and Thiamin diphosphate + [Dihydrolipoyllysine-residue (2-methylpropanoyl)transferase] S-(2-methylbutanoyl)dihydrolipoyllysine. 2-Methyl-1-hydroxybutyl-ThPP + Enzyme N6-(lipoyl)lysine <=> [Dihydrolipoyllysine-residue (2-methylpropanoyl)transferase] S-(2-methylbutanoyl)dihydrolipoyllysine + Thiamin diphosphate (R07604, EC 1.2.4.4). Catalysed by 2-oxoisovalerate dehydrogenase E1 component subunit alpha: MYCMA_2662; 2-oxoisovalerate dehydrogenase E1 component subunit beta: MYCMA_2661.
* [Dihydrolipoyllysine-residue succinyltransferase] S-succinyldihydrolipoyllysine => Succinyl-CoA + Enzyme N6-(dihydrolipoyl)lysine. Succinyl-CoA + Enzyme N6-(dihydrolipoyl)lysine <=> CoA + [Dihydrolipoyllysine-residue succinyltransferase] S-succinyldihydrolipoyllysine (R02570, EC 2.3.1.61). Catalysed by multifunctional 2-oxoglutarate metabolism enzyme: kgd.

## Compounds on the reference map, across all species
CO2; Ammonia; Pyruvate; Acetyl-CoA; 2-Oxoglutarate; Glycine; Thiamin diphosphate; Succinyl-CoA; Tetrahydrofolate; 3-Methyl-2-oxobutanoic acid; 5,10-Methylenetetrahydrofolate; 4-Methyl-2-oxopentanoate; 2-Oxoadipate; Glutaryl-CoA; 2-Methylpropanoyl-CoA; (S)-3-Methyl-2-oxopentanoic acid; [Protein]-S8-aminomethyldihydrolipoyllysine; Octanoyl-CoA; Lipoylprotein; Dihydrolipoate; 3-Methylbutanoyl-CoA; Dihydrolipoylprotein; 2-(alpha-Hydroxyethyl)thiamine diphosphate; 3-Carboxy-1-hydroxypropyl-ThPP; Octanoyl-[acp]; [Dihydrolipoyllysine-residue succinyltransferase] S-glutaryldihydrolipoyllysine; Octanoic acid; Enzyme N6-(lipoyl)lysine; Enzyme N6-(dihydrolipoyl)lysine; 3-Methyl-1-hydroxybutyl-ThPP; [Dihydrolipoyllysine-residue (2-methylpropanoyl)transferase] S-(3-methylbutanoyl)dihydrolipoyllysine; 2-Methyl-1-hydroxypropyl-ThPP; [Dihydrolipoyllysine-residue (2-methylpropanoyl)transferase] S-(2-methylpropanoyl)dihydrolipoyllysine; 2-Methyl-1-hydroxybutyl-ThPP; [Dihydrolipoyllysine-residue (2-methylpropanoyl)transferase] S-(2-methylbutanoyl)dihydrolipoyllysine; (S)-2-Methylbutanoyl-CoA; Lipoyl-AMP; (R)-Lipoate; [Dihydrolipoyllysine-residue succinyltransferase] S-succinyldihydrolipoyllysine; [Dihydrolipoyllysine-residue acetyltransferase] S-acetyldihydrolipoyllysine; [Glycine cleavage system H]-N6-octanoyl-L-lysine; [Lipoyl-carrier protein E2]-N6-octanoyl-L-lysine; Dihydrolipoyl-AMP; 4-Carboxy-1-hydroxybutyryl-ThPP

## Modules complete in this genome
* Glycine cleavage system (M00621)
* Pyruvate oxidation, pyruvate => acetyl-CoA (M00307)
* Lipoic acid biosynthesis, plants and bacteria, octanoyl-ACP => dihydrolipoyl-E2/H (M00881)

## Related pathways
* Citrate cycle (TCA cycle); Fatty acid biosynthesis; Glycine, serine and threonine metabolism; Valine, leucine and isoleucine degradation; Lysine degradation; Pyruvate metabolism
